# Cysteine and methionine metabolism - Arsenophonus endosymbiont of Aleurodicus dispersus
KEGG pathway aen00270
Organism: Arsenophonus endosymbiont of Aleurodicus dispersus (Prokaryotes > Bacteria > Enterobacteria > Arsenophonus)
Derived from the reference map by orthology, which does not show that the pathway is active here.
Only part of this genome's gene assignments is listed here.
Class: Metabolism > Amino acid metabolism

[Reactions]
- O-Phospho-L-serine <=> 3-Phosphonooxypyruvate. O-Phospho-L-serine + 2-Oxoglutarate <=> 3-Phosphonooxypyruvate + L-Glutamate (R04173, EC 2.6.1.52). Catalysed by phosphoserine aminotransferase: serC (ARADI_0366).
